# Cardiolipin Biosynthesis CL(i-12:0/i-17:0/i-16:0/a-13:0)[rac] (PW474359)

Organism: Homo sapiens
Category: Metabolic

## Summary
Cardiolipin (CL) is an important component of the inner mitochondrial membrane where it constitutes about 20% of the total lipid composition. It is essential for the optimal function of numerous enzymes that are involved in mitochondrial energy metabolism (Wikipedia). Cardiolipin biosynthesis occurs mainly in the mitochondria, but there also exists an alternative synthesis route for CDP-diacylglycerol that takes place in the endoplasmic reticulum. This second route may supplement this pathway. All membrane-localized enzymes are coloured dark green in the image. First, dihydroxyacetone phosphate (or glycerone phosphate) from glycolysis is used by the cytosolic enzyme glycerol-3-phosphate dehydrogenase [NAD(+)] to synthesize sn-glycerol 3-phosphate. Second, the mitochondrial outer membrane enzyme glycerol-3-phosphate acyltransferase esterifies an acyl-group to the sn-1 position of sn-glycerol 3-phosphate to form 1-acyl-sn-glycerol 3-phosphate (lysophosphatidic acid or LPA). Third, the enzyme 1-acyl-sn-glycerol-3-phosphate acyltransferase converts LPA into phosphatidic acid (PA or 1,2-diacyl-sn-glycerol 3-phosphate) by esterifying an acyl-group to the sn-2 position of the glycerol backbone. PA is then transferred to the inner mitochondrial membrane to continue cardiolipin synthesis. Fourth, magnesium-dependent phosphatidate cytidylyltransferase catalyzes the conversion of PA into CDP-diacylglycerol. Fifth, CDP-diacylglycerol--glycerol-3-phosphate 3-phosphatidyltransferase synthesizes phosphatidylglycerophosphate (PGP). Sixth, phosphatidylglycerophosphatase and protein-tyrosine phosphatase dephosphorylates PGP to form phosphatidylglycerol (PG). Last, cardiolipin synthase catalyzes the synthesis of cardiolipin by transferring a phosphatidyl group from a second CDP-diacylglycerol to PG. It requires a divalent metal cation cofactor.

## Reactions among these elements
1. Dihydroxyacetone phosphate + NADH => Glycerol 3-phosphate + NAD; catalysed by Glycerol-3-phosphate dehydrogenase [NAD(+)], cytoplasmic (GPD1)
2. Isododecanoyl-CoA + Glycerol 3-phosphate => Coenzyme A + LysoPA(i-12:0/0:0); catalysed by Glycerol-3-phosphate acyltransferase (GPAM)
3. LysoPA(i-12:0/0:0) + Isoheptadecanoyl-CoA => PA(i-12:0/i-17:0) + Coenzyme A; catalysed by 1-Acyl-sn-glycerol-3-phosphate acyltransferase epsilon (AGPAT5)
4. Cytidine triphosphate + PA(i-12:0/i-17:0) => Pyrophosphate + CDP-DG(i-12:0/i-17:0); catalysed by Phosphatidate cytidylyltransferase 2 (CDS2)
5. CDP-DG(i-12:0/i-17:0) + Glycerol 3-phosphate => PGP(i-12:0/i-17:0) + Cytidine monophosphate; catalysed by CDP-diacylglycerol--glycerol-3-phosphate 3-phosphatidyltransferase, mitochondrial (PGS1)

## Proteins
Glycerol-3-phosphate dehydrogenase [NAD(+)], cytoplasmic (GPD1, P21695); 1-Acyl-sn-glycerol-3-phosphate acyltransferase epsilon (AGPAT5, Q9NUQ2); Phosphatidate cytidylyltransferase 2 (CDS2, O95674); CDP-diacylglycerol--glycerol-3-phosphate 3-phosphatidyltransferase, mitochondrial (PGS1, Q32NB8); Phosphatidylglycerophosphatase and protein-tyrosine phosphatase 1 (PTPMT1, Q8WUK0); Cardiolipin synthase (CRLS1, Q9UJA2); Glycerol-3-phosphate acyltransferase

## Genes in the diagram
GPAM

## Metabolites
CDP-DG(i-12:0/i-17:0); CDP-DG(i-16:0/a-13:0); Coenzyme A; Cytidine monophosphate; Cytidine triphosphate; Dihydroxyacetone phosphate; Glycerol 3-phosphate; Hydrogen Ion; Isododecanoyl-CoA; Isoheptadecanoyl-CoA; LysoPA(i-12:0/0:0); NAD; NADH; PA(i-12:0/i-17:0); PG(16:0/16:0); PGP(i-12:0/i-17:0); Phosphate; Pyrophosphate; Water

## References
PMID 16678169, PMID 21173190, PMID 22409430, PMID 16460752